pyrimidine conversions in an organism or community that the file does not name
Subsystem of MEintmetabat1719Balanced (celawson87/reverseEcology), a genome-scale metabolic model of an organism or community that the file does not name. It holds 6 reactions and 4 genes.

reaction | equation | compartment | EC | gene rule | PMID
rxn01219: ATP:CMP phosphotransferase | ATP + dCMP ⇌ ADP + dCDP | cytoplasm | 2.7.4.14 | kb|g.236100.CDS.1651 | -
rxn00410: UTP:ammonia ligase(ADP-forming) | ATP + NH3 + UTP ⇌ 2 H+ + Phosphate + ADP + CTP | cytoplasm | 6.3.4.2 | kb|g.236100.CDS.1478 | -
rxn01513: ATP:dTMP phosphotransferase | ATP + dTMP ⇌ ADP + dTDP | cytoplasm | 2.7.4.12, 2.7.4.9 | kb|g.236100.CDS.555 or kb|g.236100.CDS.1057 | -
rxn00364: ATP:CMP phosphotransferase | ATP + CMP ⇌ ADP + CDP | cytoplasm | 2.7.4.14 | kb|g.236100.CDS.1651 | -
rxn00412: UTP:ammonia ligase(ADP-forming) | H2O + ATP + L-Glutamine + UTP → 2 H+ + Phosphate + ADP + CTP + L-Glutamate | cytoplasm | 6.3.4.2 | kb|g.236100.CDS.1478 | -
rxn00707: ITP:cytidine 5'-phosphotransferase | ITP + Cytidine ⇌ CMP + IDP | cytoplasm | 2.7.1.48 | kb|g.236100.CDS.1651 | -